One subsystem of Olsenella_uli_DSM_7084_SEED_model (Waschina/gapseqEval), a genome-scale metabolic model of Olsenella uli DSM 7084: 4 reactions and 2 genes.
The model file names no subsystems; reactions are grouped by the subsystem or pathway that their identifiers have in BiGG, VMH, KEGG or MetaCyc, so a group may be only a fragment of its pathway.

1. rxn07875, EC 1.2.1.-, 1.2.1.86
   H2O + NAD + Geranial ⇌ NADH + 2 H+ + Geranic acid  (cytosol_0)
   Genes: fig|633147.4.peg.772

2. rxn07876, EC 1.2.1.-
   H2O + NAD + (R)-(+)-Citronellal ⇌ NADH + 2 H+ + Citronellate  (cytosol_0)
   Genes: fig|633147.4.peg.772

3. rxn07885, EC 1.2.1.-
   H2O + NAD + (S)-(-)-Citronellal ⇌ NADH + 2 H+ + Citronellate  (cytosol_0)
   Genes: fig|633147.4.peg.772

4. 3-hydroxy-5-methylhex-4-enoyl-CoA:NAD+ oxidoreductase, EC 1.1.1.35
   NAD + 3-Hydroxy-5-methylhex-4-enoyl-CoA ⇌ NADH + H+ + 5-Methyl-3-oxo-4-hexenoyl-CoA  (cytosol_0)
   Genes: fig|633147.4.peg.281

Subsystem: Geraniol degradation